One subsystem of 2702.514 (emmamglass/ProbioticsAndWomensHealth), a genome-scale metabolic model of Gardnerella vaginalis: 17 reactions and 24 genes.
The model file names no subsystems; reactions are grouped by the subsystem or pathway that their identifiers have in BiGG, VMH, KEGG or MetaCyc, so a group may be only a fragment of its pathway.
The model names genes by KEGG entries, such as gvg:HMPREF0421_20297. These are probably homologs, not this organism's own genes.

reaction | equation | compartment | EC | gene rule | PMID
Gluconokinase | GLCN + ATP <=> 6-Phospho-D-gluconate + ADP + H+ | cytosol | 2.7.1.12 | gvg:HMPREF0421_20297 | -
Phosphogluconate Dehydrogenase (Decarboxylating) | NADP + 6-Phospho-D-gluconate <=> D-Ribulose5-phosphate + NADPH + CO2 | cytosol | 1.1.1.351, 1.1.1.44 | gvh:HMPREF9231_1258 or gvg:HMPREF0421_21329 or snu:SPNA45_01674 | -
Erythrose-4-Phosphate Epimerase | D-Ribulose5-phosphate <=> D-Xylulose5-phosphate | cytosol | 5.1.3.1 | gvh:HMPREF9231_0758 | -
D-Xylulose 5-Phosphate D-Glyceraldehyde-3-Phosphate-Lyase (Adding Phosphate; Acetyl-Phosphate-Forming) | D-Xylulose5-phosphate + Phosphate => Glyceraldehyde3-phosphate + H2O + Acetylphosphate | cytosol | 4.1.2.22, 4.1.2.9 | gvg:HMPREF0421_20576 | -
Transketolase | D-Xylulose5-phosphate + alpha-D-Ribose 5-phosphate <=> Sedoheptulose7-phosphate + Glyceraldehyde3-phosphate | cytosol | 2.2.1.1 | apv:Apar_0129 or gva:HMPREF0424_0902 | -
D-Fructose 6-phosphate:D-glyceraldehyde-3-phosphate glycolaldehyde transferase | D-Xylulose5-phosphate + D-Erythrose4-phosphate <=> Glyceraldehyde3-phosphate + 6-O-phosphonato-beta-D-fructofuranose | cytosol | 2.2.1.1 | apv:Apar_0129 or gva:HMPREF0424_0902 | -
2-Deoxy-D-Ribose-5-Phosphate Acetaldehyde-Lyase (D-Glyceraldehyde-3-Phosphate-Forming) | deoxyribose-5-phosphate <=> Acetaldehyde + Glyceraldehyde3-phosphate | cytosol | 4.1.2.4 | gvh:HMPREF9231_0152 | -
Transaldolase | Glyceraldehyde3-phosphate + Sedoheptulose7-phosphate <=> D-fructose-6-phosphate + D-Erythrose4-phosphate | cytosol | 2.2.1.2 | gvg:HMPREF0421_20790 | -
D-Arabino-Hex-3-Ulose-6-Phosphate Isomerase | D-arabino-6-Phospho-hex-3-ulose <=> 6-O-phosphonato-beta-D-fructofuranose | cytosol | 5.3.1.27 | gvg:HMPREF0421_21239 | -
5-phosphoribose isomerase | ribose-5-phosphate <=> D-Ribulose5-phosphate | cytosol | 5.3.1.6 | gvh:HMPREF9231_1170 | -
6-Phosphogluconolactonase | H2O + 6-phospho-D-glucono-1-5-lactone <=> H+ + 6-Phospho-D-gluconate | cytosol | 3.1.1.31 | gvg:HMPREF0421_21328 | -
Ribokinase | ATP + D-Ribose <=> ribose-5-phosphate + ADP + H+ | cytosol | 2.7.1.15 | mbj:KQ51_01759 or gvg:HMPREF0421_21161 or gvh:HMPREF9231_0149 or phau:PH4a_17015 or gvh:HMPREF9231_0080 | -
5-phosphoribose pyrophosphorylase | ATP + ribose-5-phosphate <=> AMP + H+ + PRPP | cytosol | 2.7.6.1 | gvh:HMPREF9231_0708 or gvg:HMPREF0421_21160 | -
6-phosphoglucose dehydrogenase | NADP + beta-D-Glucose 6-phosphate <=> 6-phospho-D-glucono-1-5-lactone + NADPH + H+ | cytosol | 1.1.1.49 | gvg:HMPREF0421_21326 | -
Phosphoglucomutase | Ribose 1-phosphate <=> alpha-D-Ribose 5-phosphate | cytosol | 5.4.2.2, 5.4.2.7 | stur:STURON_00823 or gvh:HMPREF9231_1168 or jaz:YQ44_22100 | -
2-Deoxy-D-ribose 1-phosphate 1,5-phosphomutase | deoxyribose-1-phosphate <=> deoxyribose-5-phosphate | cytosol | 5.4.2.7 | jaz:YQ44_22100 | -
Deoxyribokinase | deoxyribose-5-phosphate + ADP + H+ <=> Thyminose + ATP | cytosol | 2.7.1.15 | mbj:KQ51_01759 or gvg:HMPREF0421_21161 or gvh:HMPREF9231_0149 or phau:PH4a_17015 or gvh:HMPREF9231_0080 | -

Subsystem: Pentose phosphate pathway